Cardiolipin Biosynthesis CL(16:0/20:4(5Z,8Z,11Z,14Z)/16:0/22:5(4Z,7Z,10Z,13Z,16Z)) (SMP0027305, PW028182)

Organism: Homo sapiens
Category: Metabolic

Summary:
Cardiolipin (CL) is an important component of the inner mitochondrial membrane where it constitutes about 20% of the total lipid composition. It is essential for the optimal function of numerous enzymes that are involved in mitochondrial energy metabolism. (Wikipedia) Cardiolipin biosynthesis occurs mainly in the mitochondria, but there also exists an alternative synthesis route for CDP-diacylglycerol that takes place in the endoplasmic reticulum. This second route may supplement this pathway. All membrane-localized enzymes are coloured dark green in the image. First, dihydroxyacetone phosphate (or glycerone phosphate) from glycolysis is used by the cytosolic enzyme glycerol-3-phosphate dehydrogenase [NAD(+)] to synthesize sn-glycerol 3-phosphate. Second, the mitochondrial outer membrane enzyme glycerol-3-phosphate acyltransferase esterifies an acyl-group to the sn-1 position of sn-glycerol 3-phosphate to form 1-acyl-sn-glycerol 3-phosphate (lysophosphatidic acid or LPA). Third, the enzyme 1-acyl-sn-glycerol-3-phosphate acyltransferase converts LPA into phosphatidic acid (PA or 1,2-diacyl-sn-glycerol 3-phosphate) by esterifying an acyl-group to the sn-2 position of the glycerol backbone. PA is then transferred to the inner mitochondrial membrane to continue cardiolipin synthesis. Fourth, magnesium-dependent phosphatidate cytidylyltransferase catalyzes the conversion of PA into CDP-diacylglycerol. Fifth, CDP-diacylglycerol--glycerol-3-phosphate 3-phosphatidyltransferase synthesizes phosphatidylglycerophosphate (PGP). Sixth, phosphatidylglycerophosphatase and protein-tyrosine phosphatase dephosphorylates PGP to form phosphatidylglycerol (PG). Last, cardiolipin synthase catalyzes the synthesis of cardiolipin by transferring a phosphatidyl group from a second CDP-diacylglycerol to PG. It requires a divalent metal cation cofactor.

Proteins:
Phosphatidate cytidylyltransferase 2 (CDS2, O95674); Cardiolipin synthase (CRLS1, Q9UJA2); CDP-diacylglycerol--glycerol-3-phosphate 3-phosphatidyltransferase, mitochondrial (PGS1, Q32NB8); Glycerol-3-phosphate acyltransferase 1, mitochondrial (GPAM, Q9HCL2); Glycerol-3-phosphate dehydrogenase [NAD(+)], cytoplasmic (GPD1, P21695); Phosphatidylglycerophosphatase and protein-tyrosine phosphatase 1 (PTPMT1, Q8WUK0); 1-acyl-sn-glycerol-3-phosphate acyltransferase epsilon (AGPAT5, Q9NUQ2)

Metabolites:
Arachidonyl-CoA; CDP-DG(16:0/20:4(5Z,8Z,11Z,14Z)); CDP-DG(16:0/22:5(4Z,7Z,10Z,13Z,16Z)); CL(16:0/20:4(5Z,8Z,11Z,14Z)/16:0/22:5(4Z,7Z,10Z,13Z,16Z)); Coenzyme A; Cytidine monophosphate; Cytidine triphosphate; Dihydroxyacetone phosphate; Glycerol 3-phosphate; Hydrogen Ion; LPA(16:0/0:0); NAD; NADH; PA(16:0/20:4(5Z,8Z,11Z,14Z)); PG(16:0/20:4(5Z,8Z,11Z,14Z)); PGP(16:0/20:4(5Z,8Z,11Z,14Z)); Palmityl-CoA; Phosphate; Pyrophosphate; Water

Reactions:
1. NADH + Dihydroxyacetone phosphate + Hydrogen Ion => NAD + Glycerol 3-phosphate; enzyme: Glycerol-3-phosphate dehydrogenase [NAD(+)], cytoplasmic (GPD1)
2. Palmityl-CoA + Glycerol 3-phosphate => Coenzyme A + LPA(16:0/0:0); enzyme: Glycerol-3-phosphate acyltransferase 1, mitochondrial (GPAM)
3. Arachidonyl-CoA + LPA(16:0/0:0) => Coenzyme A + PA(16:0/20:4(5Z,8Z,11Z,14Z)); enzyme: 1-acyl-sn-glycerol-3-phosphate acyltransferase epsilon (AGPAT5)
4. Cytidine triphosphate + PA(16:0/20:4(5Z,8Z,11Z,14Z)) => CDP-DG(16:0/20:4(5Z,8Z,11Z,14Z)) + Pyrophosphate; enzyme: Phosphatidate cytidylyltransferase 2 (CDS2); EC 2.7.7.41
5. CDP-DG(16:0/20:4(5Z,8Z,11Z,14Z)) + Glycerol 3-phosphate => Cytidine monophosphate + PGP(16:0/20:4(5Z,8Z,11Z,14Z)); enzyme: CDP-diacylglycerol--glycerol-3-phosphate 3-phosphatidyltransferase, mitochondrial (PGS1); EC 2.7.8.5
6. Water + PGP(16:0/20:4(5Z,8Z,11Z,14Z)) => PG(16:0/20:4(5Z,8Z,11Z,14Z)) + Phosphate; enzyme: Phosphatidylglycerophosphatase and protein-tyrosine phosphatase 1 (PTPMT1)
7. PG(16:0/20:4(5Z,8Z,11Z,14Z)) + CDP-DG(16:0/22:5(4Z,7Z,10Z,13Z,16Z)) => Cytidine monophosphate + CL(16:0/20:4(5Z,8Z,11Z,14Z)/16:0/22:5(4Z,7Z,10Z,13Z,16Z)); enzyme: Cardiolipin synthase (CRLS1)

Linked pathways:
Glycolysis via Dihydroxyacetone phosphate

References:
PMID 16678169, PMID 21173190, PMID 22409430, PMID 18238778, PMID 16460752, PMID 24549054, PMID 7772607, PMID 14702039, PMID 17974005